A KEGG organism pathway
Organism: Streptomyces lincolnensis (Prokaryotes > Bacteria > Actinomycetota > Streptomyces)
The steps and any description are KEGG's general ones. This genome's genes are matched to them by orthology.

Reaction sequence 1:
1. Pyruvate => (S)-2-Acetolactate. (S)-2-Acetolactate + CO2 <=> 2 Pyruvate (R00226, EC 2.2.1.6). Catalysed by acetolactate synthase I/II/III large subunit: SLINC_1016, SLINC_3188, SLINC_5942; acetolactate synthase I/III small subunit: SLINC_5943.
2. (S)-2-Acetolactate <=> 3-Hydroxy-3-methyl-2-oxobutanoic acid (R05071, EC 1.1.1.86). Catalysed by ketol-acid reductoisomerase: SLINC_5944.
3. 3-Hydroxy-3-methyl-2-oxobutanoic acid => (R)-2,3-Dihydroxy-3-methylbutanoate. (R)-2,3-Dihydroxy-3-methylbutanoate + NADP+ <=> 3-Hydroxy-3-methyl-2-oxobutanoic acid + NADPH + H+ (R04440, EC 1.1.1.86). Catalysed by ketol-acid reductoisomerase: SLINC_5944.
* Alternative to steps 2-3: (S)-2-Acetolactate => (R)-2,3-Dihydroxy-3-methylbutanoate. (R)-2,3-Dihydroxy-3-methylbutanoate + NADP+ <=> (S)-2-Acetolactate + NADPH + H+ (R04439, EC 1.1.1.86). Catalysed by ketol-acid reductoisomerase: SLINC_5944.
4. (R)-2,3-Dihydroxy-3-methylbutanoate => 3-Methyl-2-oxobutanoic acid. (R)-2,3-Dihydroxy-3-methylbutanoate <=> 3-Methyl-2-oxobutanoic acid + H2O (R04441, EC 4.2.1.9). Catalysed by dihydroxy-acid dehydratase: SLINC_4815.
5. 3-Methyl-2-oxobutanoic acid <=> L-Valine. L-Valine + 2-Oxoglutarate <=> 3-Methyl-2-oxobutanoic acid + L-Glutamate (R01214, EC 2.6.1.42). Catalysed by branched-chain amino acid aminotransferase: SLINC_1734, SLINC_5962.
6. New starting compound: 2-Oxobutanoate => (S)-2-Aceto-2-hydroxybutanoate. Pyruvate + 2-Oxobutanoate <=> (S)-2-Aceto-2-hydroxybutanoate + CO2 (R08648, EC 2.2.1.6). Catalysed by acetolactate synthase I/II/III large subunit: SLINC_1016, SLINC_3188, SLINC_5942; acetolactate synthase I/III small subunit: SLINC_5943.
7. (S)-2-Aceto-2-hydroxybutanoate <=> (R)-3-Hydroxy-3-methyl-2-oxopentanoate (R05069, EC 1.1.1.86). Catalysed by ketol-acid reductoisomerase: SLINC_5944.
8. (R)-3-Hydroxy-3-methyl-2-oxopentanoate => (R)-2,3-Dihydroxy-3-methylpentanoate. (R)-2,3-Dihydroxy-3-methylpentanoate + NADP+ <=> (R)-3-Hydroxy-3-methyl-2-oxopentanoate + NADPH + H+ (R05068, EC 1.1.1.86). Catalysed by ketol-acid reductoisomerase: SLINC_5944.
9. (R)-2,3-Dihydroxy-3-methylpentanoate => (S)-3-Methyl-2-oxopentanoic acid. (R)-2,3-Dihydroxy-3-methylpentanoate <=> (S)-3-Methyl-2-oxopentanoic acid + H2O (R05070, EC 4.2.1.9). Catalysed by dihydroxy-acid dehydratase: SLINC_4815.
10. (S)-3-Methyl-2-oxopentanoic acid <=> L-Isoleucine. L-Isoleucine + 2-Oxoglutarate <=> (S)-3-Methyl-2-oxopentanoic acid + L-Glutamate (R02199, EC 2.6.1.42). Catalysed by branched-chain amino acid aminotransferase: SLINC_1734, SLINC_5962.

Reaction sequence 2:
1. L-Aspartate => 4-Phospho-L-aspartate. ATP + L-Aspartate <=> ADP + 4-Phospho-L-aspartate (R00480, EC 2.7.2.4). Catalysed by aspartate kinase: SLINC_4643, SLINC_5462.
2. 4-Phospho-L-aspartate => L-Aspartate 4-semialdehyde. L-Aspartate 4-semialdehyde + Orthophosphate + NADP+ <=> 4-Phospho-L-aspartate + NADPH + H+ (R02291, EC 1.2.1.11). Catalysed by aspartate-semialdehyde dehydrogenase: SLINC_3064, SLINC_4645.
3. L-Aspartate 4-semialdehyde => (2S,4S)-4-Hydroxy-2,3,4,5-tetrahydrodipicolinate. L-Aspartate 4-semialdehyde + Pyruvate <=> (2S,4S)-4-Hydroxy-2,3,4,5-tetrahydrodipicolinate + H2O (R10147, EC 4.3.3.7). Catalysed by 4-hydroxy-tetrahydrodipicolinate synthase: SLINC_2172, SLINC_2207, SLINC_2913, SLINC_6155.
4. (2S,4S)-4-Hydroxy-2,3,4,5-tetrahydrodipicolinate => 2,3,4,5-Tetrahydrodipicolinate. 2,3,4,5-Tetrahydrodipicolinate + NAD+ + H2O <=> (2S,4S)-4-Hydroxy-2,3,4,5-tetrahydrodipicolinate + NADH + H+ (R04198, EC 1.17.1.8). Catalysed by 4-hydroxy-tetrahydrodipicolinate reductase: SLINC_6150. Alternatively: 2,3,4,5-Tetrahydrodipicolinate + NADP+ + H2O <=> (2S,4S)-4-Hydroxy-2,3,4,5-tetrahydrodipicolinate + NADPH + H+ (R04199, EC 1.17.1.8). Catalysed by 4-hydroxy-tetrahydrodipicolinate reductase: SLINC_6150.
5. 2,3,4,5-Tetrahydrodipicolinate => N-Succinyl-2-L-amino-6-oxoheptanedioate. Succinyl-CoA + 2,3,4,5-Tetrahydrodipicolinate + H2O <=> CoA + N-Succinyl-2-L-amino-6-oxoheptanedioate (R04365, EC 2.3.1.117). Catalysed by 2,3,4,5-tetrahydropyridine-2,6-dicarboxylate N-succinyltransferase: SLINC_2211.
6. N-Succinyl-2-L-amino-6-oxoheptanedioate => N-Succinyl-LL-2,6-diaminoheptanedioate. N-Succinyl-LL-2,6-diaminoheptanedioate + 2-Oxoglutarate <=> N-Succinyl-2-L-amino-6-oxoheptanedioate + L-Glutamate (R04475, EC 2.6.1.17). Catalysed by acetylornithine/N-succinyldiaminopimelate aminotransferase: SLINC_1772; N-succinyldiaminopimelate aminotransferase: SLINC_4591.
7. N-Succinyl-LL-2,6-diaminoheptanedioate => LL-2,6-Diaminoheptanedioate. N-Succinyl-LL-2,6-diaminoheptanedioate + H2O <=> Succinate + LL-2,6-Diaminoheptanedioate (R02734, EC 3.5.1.18). Catalysed by succinyl-diaminopimelate desuccinylase: SLINC_5521.
8. LL-2,6-Diaminoheptanedioate <=> meso-2,6-Diaminoheptanedioate (R02735, EC 5.1.1.7). Catalysed by diaminopimelate epimerase: SLINC_6203.
9. meso-2,6-Diaminoheptanedioate => L-Lysine. meso-2,6-Diaminoheptanedioate <=> L-Lysine + CO2 (R00451, EC 4.1.1.20). Catalysed by diaminopimelate decarboxylase: SLINC_1325, SLINC_3490, SLINC_5743, SLINC_7779.

Reaction sequence 3:
1. 5-Phospho-alpha-D-ribose 1-diphosphate => 1-(5-Phospho-D-ribosyl)-ATP. 1-(5-Phospho-D-ribosyl)-ATP + Diphosphate <=> ATP + 5-Phospho-alpha-D-ribose 1-diphosphate (R01071, EC 2.4.2.17). Catalysed by ATP phosphoribosyltransferase: SLINC_1628.
2. 1-(5-Phospho-D-ribosyl)-ATP => Phosphoribosyl-AMP. 1-(5-Phospho-D-ribosyl)-ATP + H2O <=> Phosphoribosyl-AMP + Diphosphate (R04035, EC 3.6.1.31). Catalysed by phosphoribosyl-ATP pyrophosphohydrolase: SLINC_1629.
3. Phosphoribosyl-AMP => 5-(5-Phospho-D-ribosylaminoformimino)-1-(5-phosphoribosyl)-imidazole-4-carboxamide. Phosphoribosyl-AMP + H2O <=> 5-(5-Phospho-D-ribosylaminoformimino)-1-(5-phosphoribosyl)-imidazole-4-carboxamide (R04037, EC 3.5.4.19). Catalysed by phosphoribosyl-AMP cyclohydrolase: SLINC_2373.
4. 5-(5-Phospho-D-ribosylaminoformimino)-1-(5-phosphoribosyl)-imidazole-4-carboxamide <=> N-(5'-Phospho-D-1'-ribulosylformimino)-5-amino-1-(5''-phospho-D-ribosyl)-4-imidazolecarboxamide (R04640, EC 5.3.1.16). Catalysed by phosphoribosyl isomerase A: SLINC_2378.
5. N-(5'-Phospho-D-1'-ribulosylformimino)-5-amino-1-(5''-phospho-D-ribosyl)-4-imidazolecarboxamide => D-erythro-1-(Imidazol-4-yl)glycerol 3-phosphate. N-(5'-Phospho-D-1'-ribulosylformimino)-5-amino-1-(5''-phospho-D-ribosyl)-4-imidazolecarboxamide + L-Glutamine <=> D-erythro-1-(Imidazol-4-yl)glycerol 3-phosphate + 1-(5'-Phosphoribosyl)-5-amino-4-imidazolecarboxamide + L-Glutamate (R04558, EC 4.3.2.10). Catalysed by imidazole glycerol-phosphate synthase subunit HisF: SLINC_2376; imidazole glycerol-phosphate synthase subunit HisH: SLINC_2379.
6. D-erythro-1-(Imidazol-4-yl)glycerol 3-phosphate => 3-(Imidazol-4-yl)-2-oxopropyl phosphate. D-erythro-1-(Imidazol-4-yl)glycerol 3-phosphate <=> 3-(Imidazol-4-yl)-2-oxopropyl phosphate + H2O (R03457, EC 4.2.1.19). Catalysed by imidazoleglycerol-phosphate dehydratase: SLINC_2380.
7. 3-(Imidazol-4-yl)-2-oxopropyl phosphate => L-Histidinol phosphate. L-Histidinol phosphate + 2-Oxoglutarate <=> 3-(Imidazol-4-yl)-2-oxopropyl phosphate + L-Glutamate (R03243, EC 2.6.1.9). Catalysed by histidinol-phosphate aminotransferase: SLINC_2124, SLINC_2382, SLINC_4217.
8. L-Histidinol phosphate => L-Histidinol. L-Histidinol phosphate + H2O <=> L-Histidinol + Orthophosphate (R03013, EC 3.1.3.15). Catalysed by histidinol-phosphatase (PHP family): SLINC_8322; histidinol-phosphatase: SLINC_5597.
9. L-Histidinol => L-Histidinal. L-Histidinol + NAD+ <=> L-Histidinal + NADH + H+ (R03012, EC 1.1.1.23). Catalysed by histidinol dehydrogenase: SLINC_2383.
10. L-Histidinal => L-Histidine. L-Histidinal + H2O + NAD+ <=> L-Histidine + NADH + H+ (R01163, EC 1.1.1.23). Catalysed by histidinol dehydrogenase: SLINC_2383.

Reaction sequence 4:
1. L-Glutamate => N-Acetyl-L-glutamate. Acetyl-CoA + L-Glutamate <=> CoA + N-Acetyl-L-glutamate (R00259, EC 2.3.1.1). Catalysed by amino-acid N-acetyltransferase: SLINC_4786; glutamate N-acetyltransferase / amino-acid N-acetyltransferase: SLINC_1774; N-acetylglutamate synthase: SLINC_5516.
2. N-Acetyl-L-glutamate => N-Acetyl-L-glutamate 5-phosphate. ATP + N-Acetyl-L-glutamate <=> ADP + N-Acetyl-L-glutamate 5-phosphate (R02649, EC 2.7.2.8). Catalysed by acetylglutamate kinase: SLINC_1773.
3. N-Acetyl-L-glutamate 5-phosphate => N-Acetyl-L-glutamate 5-semialdehyde. N-Acetyl-L-glutamate 5-semialdehyde + Orthophosphate + NADP+ <=> N-Acetyl-L-glutamate 5-phosphate + NADPH + H+ (R03443, EC 1.2.1.38). Catalysed by N-acetyl-gamma-glutamyl-phosphate reductase: SLINC_1775.
4. N-Acetyl-L-glutamate 5-semialdehyde => N-Acetylornithine. N-Acetylornithine + 2-Oxoglutarate <=> N-Acetyl-L-glutamate 5-semialdehyde + L-Glutamate (R02283, EC 2.6.1.11). Catalysed by acetylornithine/N-succinyldiaminopimelate aminotransferase: SLINC_1772.
5. N-Acetylornithine => L-Ornithine. N-Acetylornithine + H2O <=> Acetate + L-Ornithine (R00669, EC 3.5.1.16). Catalysed by acetylornithine deacetylase: SLINC_4858. Alternatively: N-Acetylornithine + L-Glutamate <=> L-Ornithine + N-Acetyl-L-glutamate (R02282, EC 2.3.1.35). Catalysed by glutamate N-acetyltransferase / amino-acid N-acetyltransferase: SLINC_1774.

Reaction sequence 5:
1. Glycerone phosphate <=> D-Glyceraldehyde 3-phosphate. D-Glyceraldehyde 3-phosphate <=> Glycerone phosphate (R01015, EC 5.3.1.1). Catalysed by triosephosphate isomerase (TIM): SLINC_2240.
2. D-Glyceraldehyde 3-phosphate <=> 3-Phospho-D-glyceroyl phosphate. D-Glyceraldehyde 3-phosphate + Orthophosphate + NAD+ <=> 3-Phospho-D-glyceroyl phosphate + NADH + H+ (R01061, EC 1.2.1.12). Catalysed by glyceraldehyde 3-phosphate dehydrogenase (phosphorylating): SLINC_0835, SLINC_2242, SLINC_7950, SLINC_8073.
3. 3-Phospho-D-glyceroyl phosphate <=> 3-Phospho-D-glycerate. ATP + 3-Phospho-D-glycerate <=> ADP + 3-Phospho-D-glyceroyl phosphate (R01512, EC 2.7.2.3). Catalysed by phosphoglycerate kinase: SLINC_2241.
4. 3-Phospho-D-glycerate <=> 2-Phospho-D-glycerate. 2-Phospho-D-glycerate <=> 3-Phospho-D-glycerate (R01518, EC 5.4.2.11). Catalysed by 2,3-bisphosphoglycerate-dependent phosphoglycerate mutase: SLINC_3911.
5. 2-Phospho-D-glycerate <=> Phosphoenolpyruvate. 2-Phospho-D-glycerate <=> Phosphoenolpyruvate + H2O (R00658, EC 4.2.1.11). Catalysed by enolase 1/2/3: SLINC_3517, SLINC_7486, SLINC_8262.
6. Phosphoenolpyruvate => Pyruvate. ATP + Pyruvate <=> ADP + Phosphoenolpyruvate (R00200, EC 2.7.1.40). Catalysed by pyruvate kinase: SLINC_2330, SLINC_5814.

Reaction sequence 6:
1. L-Aspartate => 4-Phospho-L-aspartate. Reaction R00480 (SLINC_4643, SLINC_5462), as in step 1 of reaction sequence 2.
2. 4-Phospho-L-aspartate => L-Aspartate 4-semialdehyde. Reaction R02291 (SLINC_3064, SLINC_4645), as in step 2 of reaction sequence 2.
3. L-Aspartate 4-semialdehyde => L-Homoserine. L-Homoserine + NAD+ <=> L-Aspartate 4-semialdehyde + NADH + H+ (R01773, EC 1.1.1.3). Catalysed by homoserine dehydrogenase: SLINC_5744. Alternatively: L-Homoserine + NADP+ <=> L-Aspartate 4-semialdehyde + NADPH + H+ (R01775, EC 1.1.1.3). Catalysed by homoserine dehydrogenase: SLINC_5744.
4. L-Homoserine => O-Phospho-L-homoserine. ATP + L-Homoserine <=> ADP + O-Phospho-L-homoserine (R01771, EC 2.7.1.39). Catalysed by homoserine kinase: SLINC_5746.
5. O-Phospho-L-homoserine => L-Threonine. O-Phospho-L-homoserine + H2O <=> L-Threonine + Orthophosphate (R01466, EC 4.2.3.1). Catalysed by threonine synthase: SLINC_3861, SLINC_5745.

Reaction sequence 7:
1. D-Fructose 6-phosphate + D-Glyceraldehyde 3-phosphate <=> D-Erythrose 4-phosphate + D-Xylulose 5-phosphate (R01067, EC 2.2.1.1). Catalysed by transketolase: SLINC_2231, SLINC_6915, SLINC_7065.
2. D-Erythrose 4-phosphate + D-Fructose 6-phosphate <=> Sedoheptulose 7-phosphate + D-Glyceraldehyde 3-phosphate. Sedoheptulose 7-phosphate + D-Glyceraldehyde 3-phosphate <=> D-Erythrose 4-phosphate + D-Fructose 6-phosphate (R08575, EC 2.2.1.2). Catalysed by transaldolase: SLINC_0251, SLINC_2232, SLINC_6834, SLINC_7064.
3. Sedoheptulose 7-phosphate + D-Glyceraldehyde 3-phosphate <=> D-Ribose 5-phosphate + D-Xylulose 5-phosphate (R01641, EC 2.2.1.1). Catalysed by transketolase: SLINC_2231, SLINC_6915, SLINC_7065.
4. D-Xylulose 5-phosphate <=> D-Ribulose 5-phosphate. D-Ribulose 5-phosphate <=> D-Xylulose 5-phosphate (R01529, EC 5.1.3.1). Catalysed by ribulose-phosphate 3-epimerase: SLINC_1652.
5. D-Ribulose 5-phosphate <=> D-Ribose 5-phosphate. D-Ribose 5-phosphate <=> D-Ribulose 5-phosphate (R01056, EC 5.3.1.6). Catalysed by ribose 5-phosphate isomerase B: SLINC_0966, SLINC_3035.

Reaction sequence 8:
1. 3-Phospho-D-glycerate <=> 3-Phosphonooxypyruvate. 3-Phospho-D-glycerate + NAD+ <=> 3-Phosphonooxypyruvate + NADH + H+ (R01513, EC 1.1.1.95). Catalysed by D-3-phosphoglycerate dehydrogenase / 2-oxoglutarate reductase: SLINC_3048, SLINC_5945, SLINC_7491.
2. 3-Phosphonooxypyruvate <=> O-Phospho-L-serine. O-Phospho-L-serine + 2-Oxoglutarate <=> 3-Phosphonooxypyruvate + L-Glutamate (R04173, EC 2.6.1.52). Catalysed by phosphoserine aminotransferase: SLINC_3796.
3. O-Phospho-L-serine => L-Serine. O-Phospho-L-serine + H2O <=> L-Serine + Orthophosphate (R00582, EC 3.1.3.3). Catalysed by phosphoserine phosphatase: SLINC_1067, SLINC_2071, SLINC_4233.

Reaction sequence 9:
1. Oxaloacetate + Acetyl-CoA => Citrate. Citrate + CoA <=> Acetyl-CoA + H2O + Oxaloacetate (R00351, EC 2.3.3.1). Catalysed by citrate synthase: SLINC_3155, SLINC_3775, SLINC_6244, SLINC_6245.
2. Citrate => Isocitrate. Citrate <=> cis-Aconitate + H2O (R01325, EC 4.2.1.3). Catalysed by aconitate hydratase: SLINC_6375. Then: Isocitrate <=> cis-Aconitate + H2O (R01900, EC 4.2.1.3). Catalysed by aconitate hydratase: SLINC_6375. Alternatively: Citrate <=> Isocitrate (R01324, EC 4.2.1.3). Catalysed by aconitate hydratase: SLINC_6375.
3. Isocitrate => 2-Oxoglutarate. Isocitrate + NADP+ <=> Oxalosuccinate + NADPH + H+ (R01899, EC 1.1.1.42). Catalysed by isocitrate dehydrogenase: SLINC_7319. Then: Oxalosuccinate <=> 2-Oxoglutarate + CO2 (R00268, EC 1.1.1.42). Catalysed by isocitrate dehydrogenase: SLINC_7319. Alternatively: Isocitrate + NADP+ <=> 2-Oxoglutarate + CO2 + NADPH + H+ (R00267, EC 1.1.1.42). Catalysed by isocitrate dehydrogenase: SLINC_7319.

Reaction sequence 10:
1. L-Glutamate => L-Glutamyl 5-phosphate. ATP + L-Glutamate <=> ADP + L-Glutamyl 5-phosphate (R00239, EC 2.7.2.11). Catalysed by glutamate 5-kinase: SLINC_2985.
2. L-Glutamyl 5-phosphate => L-Glutamate 5-semialdehyde. L-Glutamate 5-semialdehyde + Orthophosphate + NADP+ <=> L-Glutamyl 5-phosphate + NADPH + H+ (R03313, EC 1.2.1.41). Catalysed by glutamate-5-semialdehyde dehydrogenase: SLINC_2983.
3. L-Glutamate 5-semialdehyde => (S)-1-Pyrroline-5-carboxylate. L-Glutamate 5-semialdehyde <=> (S)-1-Pyrroline-5-carboxylate + H2O (R03314). Non-enzymatic.
4. (S)-1-Pyrroline-5-carboxylate => L-Proline. L-Proline + NADP+ <=> (S)-1-Pyrroline-5-carboxylate + NADPH + H+ (R01251, EC 1.5.1.2). Catalysed by pyrroline-5-carboxylate reductase: SLINC_4822.

Reaction sequence 11:
1. Carbamoyl phosphate + L-Ornithine => L-Citrulline. Carbamoyl phosphate + L-Ornithine <=> Orthophosphate + L-Citrulline (R01398, EC 2.1.3.3). Catalysed by ornithine carbamoyltransferase: SLINC_6359.
2. L-Citrulline + L-Aspartate => N-(L-Arginino)succinate. ATP + L-Citrulline + L-Aspartate <=> AMP + Diphosphate + N-(L-Arginino)succinate (R01954, EC 6.3.4.5). Catalysed by argininosuccinate synthase: SLINC_0749.
3. N-(L-Arginino)succinate => L-Arginine + Fumarate. N-(L-Arginino)succinate <=> Fumarate + L-Arginine (R01086, EC 4.3.2.1). Catalysed by argininosuccinate lyase: SLINC_1764.

Reaction sequence 12:
1. L-Serine + L-Homocysteine => L-Cystathionine. L-Serine + L-Homocysteine <=> L-Cystathionine + H2O (R01290, EC 4.2.1.22). Catalysed by cystathionine beta-synthase: SLINC_3503.
2. L-Cystathionine => L-Cysteine. L-Cystathionine + H2O <=> L-Cysteine + Ammonia + 2-Oxobutanoate (R01001, EC 4.4.1.1). Catalysed by cystathionine gamma-lyase: SLINC_4229.

Reaction sequence 13 (genes listed for only part of it):
1. L-Aspartate => 4-Phospho-L-aspartate. Reaction R00480 (SLINC_4643, SLINC_5462), as in step 1 of reaction sequence 2.
2. 4-Phospho-L-aspartate => L-Aspartate 4-semialdehyde. Reaction R02291 (SLINC_3064, SLINC_4645), as in step 2 of reaction sequence 2.
3. L-Aspartate 4-semialdehyde => L-Homoserine. Reaction R01773 (SLINC_5744), as in step 3 of reaction sequence 6. Alternatively: Reaction R01775 (SLINC_5744), as in step 3 of reaction sequence 6.
4. L-Homoserine => O-Succinyl-L-homoserine. Reaction R01777. No gene is listed for this step.
5. O-Succinyl-L-homoserine => L-Cystathionine. O-Succinyl-L-homoserine + L-Cysteine <=> L-Cystathionine + Succinate (R03260, EC 2.5.1.48). Catalysed by cystathionine gamma-synthase: SLINC_5339.
6. From the product of step 3: L-Homoserine => O-Phospho-L-homoserine. Reaction R01771 (SLINC_5746), as in step 4 of reaction sequence 6.
7. O-Phospho-L-homoserine => L-Cystathionine. Reaction R13363. No gene is listed for this step.
8. L-Cystathionine => L-Homocysteine. L-Cystathionine + H2O <=> L-Homocysteine + Ammonia + Pyruvate (R01286, EC 4.4.1.13). Catalysed by cysteine-S-conjugate beta-lyase: SLINC_7805.
9. L-Homocysteine => L-Methionine. 5-Methyltetrahydrofolate + L-Homocysteine <=> Tetrahydrofolate + L-Methionine (R00946, EC 2.1.1.13). Catalysed by 5-methyltetrahydrofolate--homocysteine methyltransferase: SLINC_1873, SLINC_5448. Alternatively: 5-Methyltetrahydropteroyltri-L-glutamate + L-Homocysteine <=> Tetrahydropteroyltri-L-glutamate + L-Methionine (R04405, EC 2.1.1.14). Catalysed by 5-methyltetrahydropteroyltriglutamate--homocysteine methyltransferase: SLINC_7606.

Reaction sequence 14 (genes listed for only part of it):
1. Phosphoenolpyruvate + D-Erythrose 4-phosphate => 2-Dehydro-3-deoxy-D-arabino-heptonate 7-phosphate. Phosphoenolpyruvate + D-Erythrose 4-phosphate + H2O <=> 2-Dehydro-3-deoxy-D-arabino-heptonate 7-phosphate + Orthophosphate (R01826, EC 2.5.1.54). Catalysed by 3-deoxy-7-phosphoheptulonate synthase: SLINC_0378, SLINC_2448, SLINC_5457, SLINC_8504.
2. 2-Dehydro-3-deoxy-D-arabino-heptonate 7-phosphate => 3-Dehydroquinate. 2-Dehydro-3-deoxy-D-arabino-heptonate 7-phosphate <=> 3-Dehydroquinate + Orthophosphate (R03083, EC 4.2.3.4). Catalysed by 3-dehydroquinate synthase: SLINC_1676, SLINC_8312.
3. 3-Dehydroquinate => 3-Dehydroshikimate. 3-Dehydroquinate <=> 3-Dehydroshikimate + H2O (R03084, EC 4.2.1.10). Catalysed by 3-dehydroquinate dehydratase II: SLINC_2263.
4. 3-Dehydroshikimate => Shikimate. Reaction R02413. No gene is listed for this step.
5. Shikimate => Shikimate 3-phosphate. ATP + Shikimate <=> ADP + Shikimate 3-phosphate (R02412, EC 2.7.1.71). Catalysed by shikimate kinase: SLINC_1677.
6. Shikimate 3-phosphate => 5-O-(1-Carboxyvinyl)-3-phosphoshikimate. Phosphoenolpyruvate + Shikimate 3-phosphate <=> Orthophosphate + 5-O-(1-Carboxyvinyl)-3-phosphoshikimate (R03460, EC 2.5.1.19). Catalysed by 3-phosphoshikimate 1-carboxyvinyltransferase: SLINC_3177, SLINC_5601.
7. 5-O-(1-Carboxyvinyl)-3-phosphoshikimate => Chorismate. 5-O-(1-Carboxyvinyl)-3-phosphoshikimate <=> Chorismate + Orthophosphate (R01714, EC 4.2.3.5). Catalysed by chorismate synthase: SLINC_1678, SLINC_8491.

Reaction sequence 15:
1. Chorismate => Anthranilate. Chorismate + Ammonia <=> Anthranilate + Pyruvate + H2O (R00985, EC 4.1.3.27). Catalysed by anthranilate synthase component I: SLINC_2371. Alternatively: Chorismate + L-Glutamine <=> Anthranilate + Pyruvate + L-Glutamate (R00986, EC 4.1.3.27). Catalysed by anthranilate synthase component I: SLINC_2371.
2. Anthranilate => N-(5-Phospho-D-ribosyl)anthranilate. N-(5-Phospho-D-ribosyl)anthranilate + Diphosphate <=> Anthranilate + 5-Phospho-alpha-D-ribose 1-diphosphate (R01073, EC 2.4.2.18). Catalysed by anthranilate phosphoribosyltransferase: SLINC_2478.
3. N-(5-Phospho-D-ribosyl)anthranilate <=> 1-(2-Carboxyphenylamino)-1-deoxy-D-ribulose 5-phosphate (R03509, EC 5.3.1.24). Catalysed by phosphoribosylanthranilate isomerase: SLINC_4432; phosphoribosyl isomerase A: SLINC_2378.
4. 1-(2-Carboxyphenylamino)-1-deoxy-D-ribulose 5-phosphate => Indoleglycerol phosphate. 1-(2-Carboxyphenylamino)-1-deoxy-D-ribulose 5-phosphate <=> Indoleglycerol phosphate + CO2 + H2O (R03508, EC 4.1.1.48). Catalysed by indole-3-glycerol phosphate synthase: SLINC_0876, SLINC_2367.
5. Indoleglycerol phosphate => L-Tryptophan. L-Serine + Indoleglycerol phosphate <=> L-Tryptophan + D-Glyceraldehyde 3-phosphate + H2O (R02722, EC 4.2.1.20). Catalysed by tryptophan synthase alpha chain: SLINC_2365; tryptophan synthase beta chain: SLINC_2366.

Reaction sequence 16:
1. Chorismate <=> Prephenate (R01715, EC 5.4.99.5). Catalysed by chorismate mutase: SLINC_2337; chorismate mutase: SLINC_3142, SLINC_5150; chorismate mutase: SLINC_2018.
2. Prephenate => Phenylpyruvate. Prephenate <=> Phenylpyruvate + H2O + CO2 (R01373, EC 4.2.1.51). Catalysed by prephenate dehydratase: SLINC_4196, SLINC_8265.
3. Phenylpyruvate => L-Phenylalanine. L-Phenylalanine + 2-Oxoglutarate <=> Phenylpyruvate + L-Glutamate (R00694, EC 2.6.1.1, 2.6.1.9). Catalysed by aspartate aminotransferase: SLINC_0240, SLINC_5015, SLINC_8319; histidinol-phosphate aminotransferase: SLINC_2124, SLINC_2382, SLINC_4217.

Reaction sequence 17:
1. Chorismate => Prephenate. Reaction R01715 (SLINC_2337, SLINC_3142, SLINC_5150, SLINC_2018), as in step 1 of reaction sequence 16.
2. Prephenate => 3-(4-Hydroxyphenyl)pyruvate. Prephenate + NAD+ <=> 3-(4-Hydroxyphenyl)pyruvate + CO2 + NADH + H+ (R01728, EC 1.3.1.12). Catalysed by prephenate dehydrogenase: SLINC_2019.
3. 3-(4-Hydroxyphenyl)pyruvate => L-Tyrosine. L-Tyrosine + 2-Oxoglutarate <=> 3-(4-Hydroxyphenyl)pyruvate + L-Glutamate (R00734, EC 2.6.1.1, 2.6.1.9). Catalysed by aspartate aminotransferase: SLINC_0240, SLINC_5015, SLINC_8319; histidinol-phosphate aminotransferase: SLINC_2124, SLINC_2382, SLINC_4217.

Reaction sequence 18 (genes listed for only part of it):
1. Pyruvate => (R)-2-Methylmalate. Reaction R07399. No gene is listed for this step.
2. (R)-2-Methylmalate => 2-Methylmaleate. (R)-2-Methylmalate <=> 2-Methylmaleate + H2O (R03896, EC 4.2.1.35). Catalysed by 3-isopropylmalate/(R)-2-methylmalate dehydratase large subunit: SLINC_5992; 3-isopropylmalate/(R)-2-methylmalate dehydratase small subunit: SLINC_5994.
3. 2-Methylmaleate => D-erythro-3-Methylmalate. 2-Methylmaleate + H2O <=> D-erythro-3-Methylmalate (R03898, EC 4.2.1.35). Catalysed by 3-isopropylmalate/(R)-2-methylmalate dehydratase large subunit: SLINC_5992; 3-isopropylmalate/(R)-2-methylmalate dehydratase small subunit: SLINC_5994.
4. D-erythro-3-Methylmalate => 2-Oxobutanoate. 2-Oxobutanoate + CO2 + NADH + H+ <=> D-erythro-3-Methylmalate + NAD+ (R00994, EC 1.1.1.85). Catalysed by 3-isopropylmalate dehydrogenase: SLINC_5961.

Reaction sequence 19 (genes listed for only part of it):
1. D-Ribulose 5-phosphate + Formaldehyde <=> D-arabino-Hex-3-ulose 6-phosphate. Reaction R05338. No gene is listed for this step.
2. D-arabino-Hex-3-ulose 6-phosphate <=> D-Fructose 6-phosphate. Reaction R05339. No gene is listed for this step.
3. D-Fructose 6-phosphate <=> D-Fructose 1,6-bisphosphate. ATP + D-Fructose 6-phosphate <=> ADP + D-Fructose 1,6-bisphosphate (R00756, EC 2.7.1.11). Catalysed by ATP-dependent phosphofructokinase / diphosphate-dependent phosphofructokinase: SLINC_1374, SLINC_2450, SLINC_5817.
4. D-Fructose 1,6-bisphosphate <=> D-Glyceraldehyde 3-phosphate. D-Fructose 1,6-bisphosphate <=> Glycerone phosphate + D-Glyceraldehyde 3-phosphate (R01068, EC 4.1.2.13). Catalysed by fructose-bisphosphate aldolase, class II: SLINC_0975, SLINC_4597.

Further reactions:
* N-Acetyl-L-citrulline => L-Citrulline. N-Acetyl-L-citrulline + H2O <=> Acetate + L-Citrulline (R09107, EC 3.5.1.16). Catalysed by acetylornithine deacetylase: SLINC_4858.
* L-Threonine => 2-Oxobutanoate. L-Threonine <=> 2-Oxobutanoate + Ammonia (R00996, EC 4.3.1.19). Catalysed by threonine dehydratase: SLINC_0480, SLINC_5343.
* L-Methionine => S-Adenosyl-L-methionine. Orthophosphate + Diphosphate + S-Adenosyl-L-methionine <=> ATP + L-Methionine + H2O (R00177, EC 2.5.1.6). Catalysed by S-adenosylmethionine synthetase: SLINC_1658, SLINC_5446.
* L-Arginine => L-Ornithine + Urea. L-Arginine + H2O <=> L-Ornithine + Urea (R00551, EC 3.5.3.1). Catalysed by arginase: SLINC_0336, SLINC_6908.
* L-Arogenate => L-Phenylalanine. L-Arogenate <=> L-Phenylalanine + H2O + CO2 (R00691, EC 4.2.1.51). Catalysed by prephenate dehydratase: SLINC_4196, SLINC_8265.
* D-Ribose 5-phosphate => 5-Phospho-alpha-D-ribose 1-diphosphate. ATP + D-Ribose 5-phosphate <=> AMP + 5-Phospho-alpha-D-ribose 1-diphosphate (R01049, EC 2.7.6.1). Catalysed by ribose-phosphate pyrophosphokinase: SLINC_3544, SLINC_7686.
* N6-(L-1,3-Dicarboxypropyl)-L-lysine => L-Lysine. N6-(L-1,3-Dicarboxypropyl)-L-lysine + NAD+ + H2O <=> L-Lysine + 2-Oxoglutarate + NADH + H+ (R00715, EC 1.5.1.7). Catalysed by saccharopine dehydrogenase (NAD+, L-lysine forming): SLINC_7047.
* L-Aspartate 4-semialdehyde => L-2,4-Diaminobutanoate. L-Glutamate + L-Aspartate 4-semialdehyde <=> 2-Oxoglutarate + L-2,4-Diaminobutanoate (R06977, EC 2.6.1.76). Catalysed by diaminobutyrate-2-oxoglutarate transaminase: SLINC_2133, SLINC_6209.
* Pyruvate => Oxaloacetate. ATP + Pyruvate + HCO3- <=> ADP + Orthophosphate + Oxaloacetate (R00344, EC 6.4.1.1). Catalysed by pyruvate carboxylase: SLINC_1231.
* 3-Methyl-2-oxobutanoic acid => alpha-Isopropylmalate. alpha-Isopropylmalate + CoA <=> Acetyl-CoA + 3-Methyl-2-oxobutanoic acid + H2O (R01213, EC 2.3.3.13). Catalysed by 2-isopropylmalate synthase: SLINC_2919, SLINC_5966.
* alpha-Isopropylmalate => (2R,3S)-3-Isopropylmalate. (2R,3S)-3-Isopropylmalate <=> alpha-Isopropylmalate (R10170, EC 4.2.1.33). Catalysed by 3-isopropylmalate/(R)-2-methylmalate dehydratase large subunit: SLINC_5992; 3-isopropylmalate/(R)-2-methylmalate dehydratase small subunit: SLINC_5994.
* (2R,3S)-3-Isopropylmalate => 4-Methyl-2-oxopentanoate. (2R,3S)-3-Isopropylmalate + NAD+ <=> 4-Methyl-2-oxopentanoate + CO2 + NADH + H+ (R10052, EC 1.1.1.85). Catalysed by 3-isopropylmalate dehydrogenase: SLINC_5961.
* L-Aspartate <=> Oxaloacetate. L-Aspartate + 2-Oxoglutarate <=> Oxaloacetate + L-Glutamate (R00355, EC 2.6.1.1). Catalysed by aspartate aminotransferase: SLINC_0240, SLINC_5015, SLINC_8319.
* L-Aspartate => L-Asparagine. ATP + L-Aspartate + L-Glutamine + H2O <=> AMP + Diphosphate + L-Asparagine + L-Glutamate (R00578, EC 6.3.5.4). Catalysed by asparagine synthase (glutamine-hydrolysing): SLINC_0560, SLINC_6340, SLINC_6342, SLINC_8144, SLINC_8387.
* L-Glutamate => L-Glutamine. ATP + L-Glutamate + Ammonia <=> ADP + Orthophosphate + L-Glutamine (R00253, EC 6.3.1.2). Catalysed by glutamine synthetase: SLINC_1812, SLINC_2533, SLINC_2543, SLINC_2568, SLINC_7236, SLINC_8203.
* L-Glutamine => L-Glutamate. 2 L-Glutamate + NADP+ <=> L-Glutamine + 2-Oxoglutarate + NADPH + H+ (R00114, EC 1.4.1.13). Catalysed by glutamate synthase (NADPH) large chain: SLINC_2355; glutamate synthase (NADPH) small chain: SLINC_2283, SLINC_2354.
* L-Threonine <=> Glycine. L-Threonine <=> Glycine + Acetaldehyde (R00751, EC 4.1.2.48). Catalysed by threonine aldolase: SLINC_1164.
* Glycine <=> L-Serine. 5,10-Methylenetetrahydrofolate + Glycine + H2O <=> Tetrahydrofolate + L-Serine (R00945, EC 2.1.2.1). Catalysed by glycine hydroxymethyltransferase: SLINC_5211, SLINC_5755, SLINC_5901, SLINC_8176.
* L-Serine => Pyruvate. L-Serine <=> Pyruvate + Ammonia (R00220, EC 4.3.1.17, 4.3.1.19). Catalysed by L-serine dehydratase: SLINC_5900; threonine dehydratase: SLINC_0480, SLINC_5343.
* 2-Oxoglutarate <=> L-Glutamate. L-Alanine + 2-Oxoglutarate <=> Pyruvate + L-Glutamate (R00258, EC 2.6.1.2). Catalysed by alanine-synthesizing transaminase: SLINC_5366, SLINC_6754.
* (S)-1-Pyrroline-5-carboxylate => L-Proline. L-Proline + NAD+ <=> (S)-1-Pyrroline-5-carboxylate + NADH + H+ (R01248, EC 1.5.1.2). Catalysed by pyrroline-5-carboxylate reductase: SLINC_4822.
* O-Acetyl-L-serine => S-Sulfo-L-cysteine. O-Acetyl-L-serine + Thiosulfate <=> S-Sulfo-L-cysteine + Acetate (R03132, EC 2.5.1.144). Catalysed by S-sulfo-L-cysteine synthase (O-acetyl-L-serine-dependent): SLINC_1326.
* L-Histidinol => L-Histidine. L-Histidinol + 2 NAD+ + H2O <=> L-Histidine + 2 NADH + 2 H+ (R01158, EC 1.1.1.23). Catalysed by histidinol dehydrogenase: SLINC_2383.
* L-Leucine <=> 4-Methyl-2-oxopentanoate. L-Leucine + 2-Oxoglutarate <=> 4-Methyl-2-oxopentanoate + L-Glutamate (R01090, EC 2.6.1.42). Catalysed by branched-chain amino acid aminotransferase: SLINC_1734, SLINC_5962.

Name of this pathway: Biosynthesis of amino acids - Streptomyces lincolnensis
KEGG pathway sls01230
Class: Pathway map

This map presents a modular architecture of the biosynthesis pathways of twenty amino acids, which may be viewed as consisting of the core part and its extensions. The core part is the KEGG module for conversion of three-carbon compounds from glyceraldehyde-3P to pyruvate, together with the pathways around serine and glycine. This KEGG module is the most conserved one in the KEGG MODULE database and is found in almost all the completely sequenced genomes. The extensions are the pathways containing the reaction modules RM001, RM033, RM032, and RM002 for biosynthesis of branched-chain amino acids (left) and basic amino acids (bottom), and the pathways for biosynthesis of histidine and aromatic amino acids (top right). It is interesting to note that the so-called essential amino acids that cannot be synthesized in human and other organisms generally appear in these extensions. Furthermore, the bottom extension of basic amino acids appears to be most divergent containing multiple pathways for lysine biosynthesis and multiple gene sets for arginine biosynthesis.

Modules complete in this genome:
* Valine/isoleucine biosynthesis, pyruvate => valine / 2-oxobutanoate => isoleucine (M00019)
* Serine biosynthesis, glycerate-3P => serine (M00020)
* Histidine biosynthesis, PRPP => histidine (M00026)
* Ornithine biosynthesis, glutamate => ornithine (M00028)
* Ectoine biosynthesis, aspartate => ectoine (M00033)
* Cysteine biosynthesis, homocysteine + serine => cysteine (M00338)
* Citrate cycle, first carbon oxidation, oxaloacetate => 2-oxoglutarate (M00010)
* Glycolysis, core module involving three-carbon compounds (M00002)
* PRPP biosynthesis, ribose-5P => PRPP (M00005)
* Pentose phosphate pathway, non-oxidative phase, fructose-6P => ribose-5P (M00007)
* Proline biosynthesis, glutamate => proline (M00015)
* Lysine biosynthesis, succinyl-DAP pathway, aspartate => lysine (M00016)
* Threonine biosynthesis, aspartate => homoserine => threonine (M00018)
* Isoleucine biosynthesis, threonine => 2-oxobutanoate => isoleucine (M00570)
* Leucine biosynthesis, 2-oxoisovalerate => 2-oxoisocaproate (M00432)
* Arginine biosynthesis, ornithine => arginine (M00844)
